One subsystem of BiGGr 562_45845, a genome-scale metabolic model of Escherichia coli (genome 562.45845): 39 reactions and 21 genes.
The model file names no subsystems; reactions are grouped by the subsystem or pathway that their identifiers have in BiGG, VMH, KEGG or MetaCyc, so a group may be only a fragment of its pathway.

- guanine [extracellular space] ⇌ guanine [periplasm]. Guanine transport via diffusion (extracellular to periplasm), encoded by FPIMDBNL_03665.
- inosine [extracellular space] ⇌ inosine [periplasm]. inosine transport via diffusion (extracellular to periplasm), encoded by FPIMDBNL_03665.
- maltose [extracellular space] → maltose [periplasm]. maltoseMaltotriose transport via diffusion (extracellular to periplasm) irreversible, encoded by FPIMDBNL_04553.
- 2'-deoxyuridine [extracellular space] ⇌ 2'-deoxyuridine [periplasm]. deoxyuridine transport via diffusion (extracellular to periplasm), encoded by FPIMDBNL_03665.
- aerobactinate(3-) [periplasm] + hydron [periplasm] → aerobactinate(3-) [extracellular space] + hydron [cytosol]. aerobactin secretion (to extracellular), no gene assigned.
- uridine [extracellular space] ⇌ uridine [periplasm]. uridine transport via diffusion (extracellular to periplasm), encoded by FPIMDBNL_03665.
- ferroheme b(2-) [periplasm] → ferroheme b(2-) [extracellular space]. protoheme transport irreversible out via diffusion (periplasm to extracellular), no gene assigned.
- dodecanoate [extracellular space] → dodecanoate [periplasm]. Fatty acid (dodecanoate) transport via facilitated irreversible diffusion (extracellular to periplasm), encoded by FPIMDBNL_01510.
- tetradecanoate [extracellular space] → tetradecanoate [periplasm]. Tetradecanoate transport via facilitated irreversible diffusion (extracellular to periplasm), encoded by FPIMDBNL_01510.
- hexadecanoate [extracellular space] → hexadecanoate [periplasm]. Hexadecanoate transport via facilitated irreversible diffusion (extracellular to periplasm), encoded by FPIMDBNL_01510.
- octadecanoate [extracellular space] → octadecanoate [periplasm]. Octadecanoate transport via facilitated irreversible diffusion (extracellular to periplasm), encoded by FPIMDBNL_01510.
- oleate [extracellular space] → oleate [periplasm]. Octadecenoate (n-C18:1) transport via facilitated irreversible diffusion (extracellular to periplasm), encoded by FPIMDBNL_01510.
- adenosine [extracellular space] ⇌ adenosine [periplasm]. adenosine transport via diffusion (extracellular to periplasm), encoded by FPIMDBNL_03665.
- 2'-deoxyadenosine [extracellular space] ⇌ 2'-deoxyadenosine [periplasm]. deoxyadenosine transport via diffusion (extracellular to periplasm), encoded by FPIMDBNL_03665.
- 2'-deoxycytidine [extracellular space] ⇌ 2'-deoxycytidine [periplasm]. deoxycytidine transport via diffusion (extracellular to periplasm), encoded by FPIMDBNL_03665.
- N-acetyl-beta-neuraminate [extracellular space] ⇌ N-acetyl-beta-neuraminate [periplasm]. N-acetylneuraminate transport via diffusion (extracellular to periplasm), encoded by FPIMDBNL_04164 or FPIMDBNL_01834 or FPIMDBNL_01638.
- copper(1+) [cytosol] + hydron [extracellular space] → copper(1+) [extracellular space] + hydron [cytosol]. copper transport out via proton antiport, encoded by FPIMDBNL_03515 and FPIMDBNL_03513 and FPIMDBNL_03514 and FPIMDBNL_03512.
- myristoleate [extracellular space] → myristoleate [periplasm]. Tetradecenoate transport via facilitated irreversible diffusion (extracellular to periplasm), encoded by FPIMDBNL_01510.
- palmitoleate [extracellular space] → palmitoleate [periplasm]. Hexadecenoate transport via facilitated irreversible diffusion (extracellular to periplasm), encoded by FPIMDBNL_01510.
- myo-inositol hexakisphosphate(12-) [extracellular space] → myo-inositol hexakisphosphate(12-) [periplasm]. myo-inositol phosphate transport via diffusion (extracellular to periplasm), no gene assigned.
- chloramphenicol [periplasm] + hydron [periplasm] → chloramphenicol [extracellular space] + hydron [cytosol]. Chloramphenicol transport via TolC system, encoded by (FPIMDBNL_03615 and FPIMDBNL_00682 and FPIMDBNL_01335) or (FPIMDBNL_03615 and FPIMDBNL_00682 and FPIMDBNL_03616).
- hydron [periplasm] + minocycline zwitterion [periplasm] → hydron [cytosol] + minocycline zwitterion [extracellular space]. Minocycline transport via TolC system, encoded by (FPIMDBNL_03615 and FPIMDBNL_00682 and FPIMDBNL_01335) or (FPIMDBNL_03615 and FPIMDBNL_00682 and FPIMDBNL_03616).
- doxorubicin [periplasm] + hydron [periplasm] → doxorubicin [extracellular space] + hydron [cytosol]. Doxorubicin transport via TolC system, encoded by (FPIMDBNL_03615 and FPIMDBNL_00682 and FPIMDBNL_03616) or (FPIMDBNL_03615 and FPIMDBNL_00682 and FPIMDBNL_01335).
- hydron [periplasm] + tetracycline zwitterion [periplasm] → hydron [cytosol] + tetracycline zwitterion [extracellular space]. Tetracycline transport via TolC system, encoded by (FPIMDBNL_03615 and FPIMDBNL_00682 and FPIMDBNL_01335) or (FPIMDBNL_03615 and FPIMDBNL_00682 and FPIMDBNL_03616).
- methane [extracellular space] ⇌ methane [periplasm]. Methane Transport(extracellular via diffusion), no gene assigned.
- 3-sulfopropanediol(1-) [extracellular space] ⇌ 3-sulfopropanediol(1-) [periplasm]. 2,3-dihydroxypropane 1-sulfonate transport via diffusion, encoded by FPIMDBNL_04737.
- 2-deoxy-D-glucopyranose [extracellular space] ⇌ 2-deoxy-D-glucopyranose [periplasm]. 2-Deoxy-D-glucose transport via diffusion (extracellular), encoded by FPIMDBNL_02536 or FPIMDBNL_03807 or FPIMDBNL_01638 or FPIMDBNL_01834.
- 6-sulfo-alpha-D-quinovose(1-) [extracellular space] ⇌ 6-sulfo-alpha-D-quinovose(1-) [periplasm]. sulphoquinovose transport via diffusion, encoded by FPIMDBNL_04737.
- cob(I)alamin(1-) [extracellular space] + hydron [periplasm] → cob(I)alamin(1-) [periplasm] + hydron [cytosol]. Cob(1)alamin transport via ton system (extermal), encoded by FPIMDBNL_02199 and FPIMDBNL_00709 and FPIMDBNL_00708 and FPIMDBNL_04632.
- cobinamide [extracellular space] + hydron [periplasm] → cobinamide [periplasm] + hydron [cytosol]. Cobinamide transport via ton system (extermal), encoded by FPIMDBNL_02199 and FPIMDBNL_00709 and FPIMDBNL_00708 and FPIMDBNL_04632.
- (2R,4S)-2-methyltetrahydrofuran-2,3,3,4-tetrol [extracellular space] ⇌ (2R,4S)-2-methyltetrahydrofuran-2,3,3,4-tetrol [periplasm]. Ai2 transport, outer membrane, encoded by FPIMDBNL_01638 or FPIMDBNL_01834 or FPIMDBNL_03807 or FPIMDBNL_02536.
- caesium(1+) [extracellular space] ⇌ caesium(1+) [periplasm]. cesium transport via diffusion, encoded by FPIMDBNL_01834 or FPIMDBNL_01638 or FPIMDBNL_03807 or FPIMDBNL_02536.
- cobamamide [extracellular space] + hydron [periplasm] → cobamamide [periplasm] + hydron [cytosol]. Adenosylcobalimin transport via ton system (extermal), encoded by FPIMDBNL_02199 and FPIMDBNL_00709 and FPIMDBNL_00708 and FPIMDBNL_04632.
- methylphosphonate(1-) [extracellular space] ⇌ methylphosphonate(1-) [periplasm]. methylphosphonic acid transport via diffusion (extracellular to periplasm), encoded by FPIMDBNL_01834 or FPIMDBNL_03807 or FPIMDBNL_01638 or FPIMDBNL_02536.
- N-(4-aminobenzoyl)-L-glutamate [extracellular space] ⇌ N-(4-aminobenzoyl)-L-glutamate [periplasm]. p-aminobenzoyl glutamate transport via diffusion (extracellular to periplasm), encoded by FPIMDBNL_03807 or FPIMDBNL_02536 or FPIMDBNL_01638 or FPIMDBNL_01834.
- hydron [periplasm] + novobiocin [periplasm] → hydron [cytosol] + novobiocin [extracellular space]. Novobiocin transport via TolC system, encoded by (FPIMDBNL_03615 and FPIMDBNL_00682 and FPIMDBNL_01335) or (FPIMDBNL_03615 and FPIMDBNL_00682 and FPIMDBNL_03616).
- novobiocin [extracellular space] ⇌ novobiocin [periplasm]. Novobiocin transport via diffusion (extracellular to periplasm), spontaneous (no gene).
- hydron [periplasm] + rifampicin [periplasm] → hydron [cytosol] + rifampicin [extracellular space]. Rifampin transport via TolC system, encoded by (FPIMDBNL_03615 and FPIMDBNL_00682 and FPIMDBNL_03616) or (FPIMDBNL_03615 and FPIMDBNL_00682 and FPIMDBNL_01335).
- rifampicin [extracellular space] ⇌ rifampicin [periplasm]. Rifampin transport via diffusion (extracellular to periplasm), spontaneous (no gene).

Subsystem: Transport, Outer Membrane